One subsystem of EMBL GEMs Loktanella vestfoldensis SMR4r, a genome-scale metabolic model of Loktanella vestfoldensis SMR4r: 10 reactions and 13 genes.
The model file names no subsystems; reactions are grouped by the subsystem or pathway that their identifiers have in BiGG, VMH, KEGG or MetaCyc, so a group may be only a fragment of its pathway.

- NADP+ + D-Serine <-> 2-Aminomalonate semialdehyde + H+ + NADPH in the cytosol. D-serine dehydrogenase, encoded by WP_087211969.1.
- NADP+ + L-Serine <-> 2-Aminomalonate semialdehyde + H+ + NADPH in the cytosol. L-serine dehydrogenase (EC 1.1.1.276), encoded by WP_087211969.1 or WP_087212314.1.
- ATP + (R)-Glycerate -> D-Glycerate 2-phosphate + ADP + H+ in the cytosol. Glycerate kinase (EC 2.7.1.31), encoded by WP_087208001.1.
- 3-Phospho-D-glycerate + NAD+ -> 3-Phosphohydroxypyruvate + H+ + NADH in the cytosol. Phosphoglycerate dehydrogenase (EC 1.1.1.95), encoded by WP_087205957.1 or WP_087208846.1.
- 3-Phosphohydroxypyruvate + L-Glutamate -> 2-Oxoglutarate + O-Phospho-L-serine in the cytosol. Phosphoserine transaminase (EC 2.6.1.52), encoded by WP_087205958.1.
- H2O + O-Phospho-L-serine -> Phosphate + L-Serine in the cytosol. Phosphoserine phosphatase (L-serine) (EC 3.1.3.3), encoded by WP_087205959.1.
- L-Serine + 5,6,7,8-Tetrahydrofolate <-> Glycine + H2O + 5,10-Methylenetetrahydrofolate in the cytosol. Glycine hydroxymethyltransferase, reversible (EC 2.1.2.1), encoded by WP_087206637.1 or WP_087212441.1.
- Acetyl-CoA + Glycine <-> L-2-Amino-3-oxobutanoate + CoA in the cytosol. Glycine C-acetyltransferase (EC 2.3.1.37), no gene assigned.
- L-Serine -> Ammonium + Pyruvate in the cytosol. L-serine deaminase (EC 4.3.1.19), encoded by WP_087206503.1 or WP_087206638.1 or WP_087208540.1 or WP_087208800.1.
- D-Serine -> Ammonium + Pyruvate in the cytosol. D-serine deaminase (EC 4.3.1.18), encoded by WP_087206638.1.

Subsystem: Glycine and Serine Metabolism